One subsystem of 2702.164 (emmamglass/bacterialvaginosis_interactions), a genome-scale metabolic model of Gardnerella vaginalis: 5 reactions and 4 genes.
The model file names no subsystems; reactions are grouped by the subsystem or pathway that their identifiers have in BiGG, VMH, KEGG or MetaCyc, so a group may be only a fragment of its pathway.
Gene identifiers with a prefix, such as clt:CM240_0372, appear to be sequence matches in KEGG and can belong to other species.

reaction | equation | compartment | EC | gene rule | PMID
5-amino-6-(5-phosphoribitylamino)uracil phosphatase | 5-Amino-6--5-phosphoribitylaminouracil + H2O => 4--1-D-Ribitylamino-5-aminouracil + Phosphate | cytosol | 3.1.3.-, 3.1.3.104 | clt:CM240_0372 | -
FAD nucleotidohydrolase | FAD + H2O => FMN + AMP + 2 H+ | cytosol | 3.6.1.18, 3.6.1.9 | - | -
ATP:riboflavin 5'-phosphotransferase | Riboflavin + ATP <=> FMN + ADP | cytosol | 2.7.1.26 | sbr:SY1_23010 or pra:PALO_10240 or gvg:HMPREF0421_20346 | -
ATP:FMN adenylyltransferase | ATP + FMN => FAD + PPi | cytosol | 2.7.7.2 | sbr:SY1_23010 or gvg:HMPREF0421_20346 | -
Fmn Hydrolase | H2O + FMN => Phosphate + H+ + Riboflavin | cytosol | 3.1.3.-, 3.1.3.102, 3.1.3.2 | pra:PALO_10240 | -

Subsystem: Riboflavin metabolism